One subsystem of L_lactis_NZ9000 (DriesClose/Validation-PaRMMoSaHN), a genome-scale metabolic model of an organism or community that the file does not name: 5 reactions and 3 genes.

1. (R)-4'-Phosphopantothenate:L-cysteine ligase, EC 6.3.2.5
   CTP + L-Cysteine + 4-phosphopantothenate -> PPi + 2 H+ + CMP + (R)-4'-Phosphopantothenoyl-L-cysteine  (cytosol)

2. N-[(R)-4'-Phosphopantothenoyl]-L-cysteine carboxy-lyase, EC 4.1.1.36
   H+ + (R)-4'-Phosphopantothenoyl-L-cysteine -> CO2 + Phosphopantetheine  (cytosol)
   Genes: KDHFCO_02895

3. ATP:pantetheine-4'-phosphate adenylyltransferase, EC 2.7.7.3
   ATP + Phosphopantetheine <-> PPi + Dephospho-CoA  (cytosol)
   Genes: KDHFCO_12700

4. ATP:dephospho-CoA 3'-phosphotransferase, EC 2.7.1.24
   ATP + Dephospho-CoA -> H+ + ADP + CoA  (cytosol)
   Genes: KDHFCO_03350

5. (R)-4'-Phosphopantothenate:L-cysteine ligase, EC 6.3.2.5
   ATP + L-Cysteine + 4-phosphopantothenate -> PPi + 2 H+ + AMP + (R)-4'-Phosphopantothenoyl-L-cysteine  (cytosol)

Genes: KDHFCO_03350, KDHFCO_12700, KDHFCO_02895

Subsystem: coenzyme A biosynthesis I (prokaryotic)